A KEGG organism pathway
Organism: Thermus scotoductus (Prokaryotes > Bacteria > Deinococcota > Thermus) (part 5 of 6)
Genes are placed on KEGG's reference pathway by orthology. The organism may not use every step.

## Further reactions
Nitrate <=> Nitrite. Nitrate + Hydroquinone <=> Nitrite + Quinone + H2O (R09497, EC 1.7.5.1). Catalysed by nitrate reductase / nitrite oxidoreductase, alpha subunit: narG; nitrate reductase / nitrite oxidoreductase, beta subunit: narH; nitrate reductase gamma subunit: narI.
Thiosulfate <=> Tetrathionate. 2 Thiosulfate + 2 Ferricytochrome c <=> Tetrathionate + 2 Ferrocytochrome c (R00029, EC 1.8.2.2). Catalysed by thiosulfate dehydrogenase: TSC_c11200.
UDP-N-acetyl-alpha-D-glucosamine <=> UDP-N-acetyl-D-mannosamine (R00420, EC 5.1.3.14). Catalysed by UDP-N-acetylglucosamine 2-epimerase (non-hydrolysing): wecB (TSC_c05280).
Hexadecanoic acid <=> Palmitoyl-CoA. ATP + Hexadecanoic acid + CoA <=> AMP + Palmitoyl-CoA + Diphosphate (R01280, EC 6.2.1.3). Catalysed by long-chain-fatty-acid---CoA ligase: fadD (TSC_c05550), TSC_c05730, TSC_c09520, TSC_c19070.
Ubiquinone + NADH + H+ => Ubiquinol + NAD+. Ubiquinone + NADH + H+ + 4 H+ <=> Ubiquinol + NAD+ + 4 H+ (R11945, EC 7.1.1.2). Catalysed by NADH-quinone oxidoreductase subunit A: nuoA (TSC_c06050); NADH-quinone oxidoreductase subunit B: nuoB (TSC_c06040); NADH-quinone oxidoreductase subunit C: nuoC (TSC_c06030); NADH-quinone oxidoreductase subunit D: nuoD (TSC_c06020); NADH-quinone oxidoreductase subunit E: nuoE (TSC_c06010); NADH-quinone oxidoreductase subunit F: nuoF (TSC_c06000), TSC_c12960; NADH-quinone oxidoreductase subunit G: nuoG (TSC_c05990); NADH-quinone oxidoreductase subunit H: nuoH (TSC_c05980); NADH-quinone oxidoreductase subunit I: nuoI (TSC_c05970); NADH-quinone oxidoreductase subunit J: nuoJ (TSC_c05960); NADH-quinone oxidoreductase subunit K: nuoK (TSC_c05950); NADH-quinone oxidoreductase subunit L: nuoL (TSC_c05940); NADH-quinone oxidoreductase subunit M: nuoM (TSC_c05930); NADH-quinone oxidoreductase subunit N: nuoN (TSC_c05920).
D-Ribose 5-phosphate <=> 5-Phospho-alpha-D-ribose 1-diphosphate. ATP + D-Ribose 5-phosphate <=> AMP + 5-Phospho-alpha-D-ribose 1-diphosphate (R01049, EC 2.7.6.1). Catalysed by ribose-phosphate pyrophosphokinase: prs1 (TSC_c19310), prs2 (TSC_c23260).
Thiosulfate <=> Sulfate. Thiosulfate + 5 H2O + 8 Ferricytochrome c <=> 2 Sulfate + 8 Ferrocytochrome c + 10 H+ (R10151). Catalysed by L-cysteine S-thiosulfotransferase: soxA1 (TSC_c21050), soxA2 (TSC_c21090); L-cysteine S-thiosulfotransferase: soxX (TSC_c21060), TSC_c21080; S-sulfosulfanyl-L-cysteine sulfohydrolase: TSC_c21070; sulfane dehydrogenase subunit SoxC: TSC_c21010; sulfur-oxidizing protein SoxY: soxY (TSC_c21110); sulfur-oxidizing protein SoxZ: soxZ (TSC_c21100); S-disulfanyl-L-cysteine oxidoreductase SoxD: TSC_c21000.
D-Ribose 5-phosphate + D-Glyceraldehyde 3-phosphate + L-Glutamine <=> Pyridoxal phosphate. D-Ribose 5-phosphate + D-Glyceraldehyde 3-phosphate + L-Glutamine <=> Pyridoxal phosphate + L-Glutamate + 3 H2O + Orthophosphate (R10089, EC 4.3.3.6). Catalysed by pyridoxal 5'-phosphate synthase pdxS subunit: TSC_c15550; pyridoxal 5'-phosphate synthase pdxT subunit: TSC_c15520.
2-Oxoadipate <=> Glutaryl-CoA. 2-Oxoadipate + CoA + NAD+ <=> Glutaryl-CoA + CO2 + NADH + H+ (R01933, EC 1.2.1.-). Catalysed by dihydrolipoyl dehydrogenase: lpdA1, lpdA2; 2-oxoglutarate dehydrogenase E2 component (dihydrolipoamide succinyltransferase): sucB.
Malonyl-[acyl-carrier protein] + Hexadecanoyl-[acp] <=> 3-Oxostearoyl-[acp]. Hexadecanoyl-[acp] + Malonyl-[acyl-carrier protein] <=> 3-Oxostearoyl-[acp] + Acyl-carrier protein + CO2 (R07762, EC 2.3.1.179). Catalysed by 3-oxoacyl-[acyl-carrier-protein] synthase II: fabF.
3-Oxostearoyl-[acp] <=> (3R)-3-Hydroxyoctadecanoyl-[acyl-carrier protein]. 3-Oxostearoyl-[acp] + NADPH + H+ <=> (3R)-3-Hydroxyoctadecanoyl-[acyl-carrier protein] + NADP+ (R07763, EC 1.1.1.100). Catalysed by 3-oxoacyl-[acyl-carrier protein] reductase: fabG1, fabG3, TSC_c20150.
(3R)-3-Hydroxyoctadecanoyl-[acyl-carrier protein] <=> (2E)-Octadecenoyl-[acp]. (3R)-3-Hydroxyoctadecanoyl-[acyl-carrier protein] <=> (2E)-Octadecenoyl-[acp] + H2O (R07764, EC 2.3.1.-, 4.2.1.-). Catalysed by 3-hydroxyacyl-[acyl-carrier-protein] dehydratase: fabZ.
(2E)-Octadecenoyl-[acp] <=> Octadecanoyl-[acyl-carrier protein]. (2E)-Octadecenoyl-[acp] + NADH + H+ <=> Octadecanoyl-[acyl-carrier protein] + NAD+ (R07765, EC 1.3.1.9). Catalysed by enoyl-[acyl-carrier protein] reductase I: TSC_c24440.
CoA <=> Acyl-carrier protein. CoA + Apo-[acyl-carrier protein] <=> Adenosine 3',5'-bisphosphate + Acyl-carrier protein (R01625, EC 2.7.8.7). Catalysed by holo-[acyl-carrier protein] synthase: acpS (TSC_c20770).
Acetoacetyl-CoA <=> (S)-3-Hydroxybutanoyl-CoA. (S)-3-Hydroxybutanoyl-CoA + NADP+ <=> Acetoacetyl-CoA + NADPH + H+ (R01976, EC 1.1.1.157). Catalysed by 3-hydroxybutyryl-CoA dehydrogenase: TSC_c08030.
3-Oxopropanoate <=> beta-Alanine. beta-Alanine + 2-Oxoglutarate <=> 3-Oxopropanoate + L-Glutamate (R00908, EC 2.6.1.19, 2.6.1.55). Catalysed by 4-aminobutyrate aminotransferase: gabT1; 4-aminobutyrate aminotransferase / (S)-3-amino-2-methylpropionate transaminase / 5-aminovalerate transaminase: gabT2, gabT3; taurine---2-oxoglutarate transaminase: TSC_c12930.
Propanoyl-CoA <=> 2-Methylacetoacetyl-CoA. Propanoyl-CoA + Acetyl-CoA <=> CoA + 2-Methylacetoacetyl-CoA (R00927, EC 2.3.1.16). Catalysed by acetyl-CoA acyltransferase: fadA1, fadA2.
Propanoyl-CoA <=> Enzyme N6-(S-propyldihydrolipoyl)lysine. Propanoyl-CoA + Enzyme N6-(dihydrolipoyl)lysine <=> CoA + Enzyme N6-(S-propyldihydrolipoyl)lysine (R10998, EC 2.3.1.168). Catalysed by 2-oxoisovalerate dehydrogenase E2 component (dihydrolipoyl transacylase): TSC_c02360.
L-Glutamate <=> L-Glutamine. L-Glutamine + H2O <=> L-Glutamate + Ammonia (R00256, EC 3.5.1.2, 6.3.5.5). Catalysed by carbamoyl-phosphate synthase large subunit: carB; carbamoyl-phosphate synthase small subunit: carA; phosphoribosylformylglycinamidine synthase subunit PurQ / glutaminase: purQ.
L-Glutamate <=> D-Glutamate (R00260, EC 5.1.1.3). Catalysed by glutamate racemase: murI (TSC_c23320).
2-Oxoglutarate <=> L-Glutamate. 2 L-Glutamate + NADP+ <=> L-Glutamine + 2-Oxoglutarate + NADPH + H+ (R00114, EC 1.4.1.13). Catalysed by glutamate synthase (NADPH) large chain: TSC_c20490.
L-Glutamate <=> (S)-1-Pyrroline-5-carboxylate. (S)-1-Pyrroline-5-carboxylate + NAD+ + 2 H2O <=> L-Glutamate + NADH + H+ (R00707, EC 1.2.1.88). Catalysed by 1-pyrroline-5-carboxylate dehydrogenase: TSC_c22660.
2-Oxoglutarate <=> L-Glutamate. L-Glutamate + NAD+ + H2O <=> 2-Oxoglutarate + Ammonia + NADH + H+ (R00243, EC 1.4.1.3). Catalysed by glutamate dehydrogenase (NAD(P)+): gdhA1, gdhA2.
Glyoxylate <=> (4R)-4-Hydroxy-2-oxoglutarate. (4R)-4-Hydroxy-2-oxoglutarate <=> Pyruvate + Glyoxylate (R00471, EC 4.1.3.16). Catalysed by 4-hydroxy-2-oxoglutarate aldolase: dapA1 (TSC_c08910).
(4R)-4-Hydroxy-2-oxoglutarate <=> L-erythro-4-Hydroxyglutamate. L-erythro-4-Hydroxyglutamate + 2-Oxoglutarate <=> (4R)-4-Hydroxy-2-oxoglutarate + L-Glutamate (R05052, EC 2.6.1.1). Catalysed by aspartate aminotransferase: TSC_c24520.
L-erythro-4-Hydroxyglutamate <=> L-1-Pyrroline-3-hydroxy-5-carboxylate. L-1-Pyrroline-3-hydroxy-5-carboxylate + NAD+ + 2 H2O <=> L-erythro-4-Hydroxyglutamate + NADH + H+ (R04444, EC 1.2.1.88). Catalysed by 1-pyrroline-5-carboxylate dehydrogenase: TSC_c22660.
L-erythro-4-Hydroxyglutamate <=> L-1-Pyrroline-3-hydroxy-5-carboxylate. L-1-Pyrroline-3-hydroxy-5-carboxylate + NADP+ + 2 H2O <=> L-erythro-4-Hydroxyglutamate + NADPH + H+ (R04445, EC 1.2.1.88). Catalysed by 1-pyrroline-5-carboxylate dehydrogenase: TSC_c22660.
L-erythro-4-Hydroxyglutamate <=> L-4-Hydroxyglutamate semialdehyde. L-erythro-4-Hydroxyglutamate + NADH + H+ <=> L-4-Hydroxyglutamate semialdehyde + NAD+ + H2O (R05051, EC 1.2.1.88). Catalysed by 1-pyrroline-5-carboxylate dehydrogenase: TSC_c22660.
Glyoxylate <=> Glycolate. Glycolate + Acceptor <=> Glyoxylate + Reduced acceptor (R00476, EC 1.1.99.14). Catalysed by glycolate dehydrogenase FAD-linked subunit: glcD, TSC_c07180; glycolate dehydrogenase FAD-binding subunit: glcE; glycolate dehydrogenase iron-sulfur subunit: glcF.
L-Serine + Glyoxylate <=> Glycine + Hydroxypyruvate. L-Serine + Pyruvate <=> Hydroxypyruvate + L-Alanine (R00585, EC 2.6.1.51). Catalysed by alanine-glyoxylate transaminase / serine-glyoxylate transaminase / serine-pyruvate transaminase: TSC_c03320, TSC_c15870.
Glycine <=> L-2-Amino-3-oxobutanoic acid. Acetyl-CoA + Glycine <=> CoA + L-2-Amino-3-oxobutanoic acid (R00371, EC 2.3.1.29). Catalysed by glycine C-acetyltransferase: bioF (TSC_c22710).
L-Threonine <=> L-2-Amino-3-oxobutanoic acid. L-Threonine + NAD+ <=> L-2-Amino-3-oxobutanoic acid + NADH + H+ (R01465, EC 1.1.1.103). Catalysed by threonine 3-dehydrogenase: TSC_c07850.
Ammonia <=> Hydroxylamine. Ammonia + NAD+ + H2O <=> Hydroxylamine + NADH + H+ (R00143, EC 1.7.99.1). Catalysed by nitrite reductase (NO-forming) / hydroxylamine reductase: TSC_c17580.
Acetate <=> Acetyl adenylate. ATP + Acetate <=> Diphosphate + Acetyl adenylate (R00316, EC 6.2.1.1). Catalysed by acetyl-CoA synthetase: acs1, TSC_c07440, acs2, acs3.
Acetyl adenylate <=> Acetyl-CoA. Acetyl adenylate + CoA <=> AMP + Acetyl-CoA (R00236, EC 6.2.1.1). Catalysed by acetyl-CoA synthetase: acs1, TSC_c07440, acs2, acs3.
Acetaldehyde <=> Acetate. Acetaldehyde + NAD+ + H2O <=> Acetate + NADH + H+ (R00710, EC 1.2.1.3). Catalysed by aldehyde dehydrogenase (NAD+): TSC_c16730.
Pyruvate <=> (R)-Lactate. (R)-Lactate + 2 Ferricytochrome c <=> Pyruvate + 2 Ferrocytochrome c + 2 H+ (R00197, EC 1.1.2.4). Catalysed by D-lactate dehydrogenase (cytochrome): TSC_c04340.
Acetyl phosphate <=> Acetate. Acetyl phosphate + H2O <=> Acetate + Orthophosphate (R00317, EC 3.6.1.7). Catalysed by acylphosphatase: TSC_c07830.
Pyruvate <=> L-Cysteine. L-Cysteine + H2O <=> Hydrogen sulfide + Pyruvate + Ammonia (R00782, EC 4.4.1.13). Catalysed by cysteine-S-conjugate beta-lyase: TSC_c23090.
L-Cystine <=> Thiocysteine. L-Cystine + H2O <=> Pyruvate + Ammonia + Thiocysteine (R02408, EC 4.4.1.13). Catalysed by cysteine-S-conjugate beta-lyase: TSC_c23090.
L-Cysteate <=> 3-Sulfopyruvate. L-Cysteate + 2-Oxoglutarate <=> 3-Sulfopyruvate + L-Glutamate (R02433, EC 2.6.1.1). Catalysed by aspartate aminotransferase: TSC_c24520.
D-Alanine <=> D-Alanyl-D-alanine. ATP + 2 D-Alanine <=> ADP + Orthophosphate + D-Alanyl-D-alanine (R01150, EC 6.3.2.4). Catalysed by D-alanine-D-alanine ligase: ddl (TSC_c19280).
Pyruvate <=> Mercaptopyruvate. Mercaptopyruvate + Thioredoxin <=> Hydrogen sulfide + Pyruvate + Thioredoxin disulfide (R03105, EC 2.8.1.2). Catalysed by thiosulfate/3-mercaptopyruvate sulfurtransferase: TSC_c13820, TSC_c23110.
3-Sulfinylpyruvate <=> 3-Sulfino-L-alanine. 3-Sulfino-L-alanine + 2-Oxoglutarate <=> 3-Sulfinylpyruvate + L-Glutamate (R02619, EC 2.6.1.1). Catalysed by aspartate aminotransferase: TSC_c24520.
L-Cysteine + [Enzyme]-cysteine <=> [Enzyme]-S-sulfanylcysteine. [Enzyme]-cysteine + L-Cysteine <=> [Enzyme]-S-sulfanylcysteine + L-Alanine (R07460, EC 2.8.1.7). Catalysed by cysteine desulfurase: TSC_c19080.
Taurine <=> Sulfoacetaldehyde. Taurine + 2-Oxoglutarate <=> Sulfoacetaldehyde + L-Glutamate (R01684, EC 2.6.1.55). Catalysed by taurine---2-oxoglutarate transaminase: TSC_c12930.
Mercaptopyruvate <=> L-Cysteine. L-Cysteine + 2-Oxoglutarate <=> Mercaptopyruvate + Glutamate (R00896, EC 2.6.1.1). Catalysed by aspartate aminotransferase: TSC_c24520.
Phosphoenolpyruvate <=> Pyruvate. Nucleoside triphosphate + Pyruvate <=> NDP + Phosphoenolpyruvate (R02320, EC 2.7.1.40). Catalysed by pyruvate kinase: pyk.
Oxaloacetate <=> L-Aspartate. L-Aspartate + H2O + Oxygen <=> Oxaloacetate + Ammonia + Hydrogen peroxide (R00357, EC 1.4.3.16). Catalysed by L-aspartate oxidase: nadB.
Glyoxylate <=> Glycolate. Glycolate + NAD+ <=> Glyoxylate + NADH + H+ (R00717, EC 1.1.1.26). Catalysed by glyoxylate reductase: TSC_c18270.
2-Oxoglutarate <=> Succinyl-CoA. 2-Oxoglutarate + CoA + NAD+ <=> Succinyl-CoA + CO2 + NADH + H+ (R08549, EC 1.2.1.105). Catalysed by 2-oxoglutarate dehydrogenase E1 component: sucA; dihydrolipoyl dehydrogenase: lpdA1, lpdA2; 2-oxoglutarate dehydrogenase E2 component (dihydrolipoamide succinyltransferase): sucB.
D-Glutamate <=> D-Glutamine. D-Glutamine + H2O <=> D-Glutamate + Ammonia (R01579, EC 3.5.1.2). Catalysed by phosphoribosylformylglycinamidine synthase subunit PurQ / glutaminase: purQ.
2-Hydroxy-6-oxoocta-2,4,7-trienoate <=> 3-Vinylcatechol. 3-Vinylcatechol + Oxygen <=> 2-Hydroxy-6-oxoocta-2,4,7-trienoate (R05404, EC 1.13.11.2). Catalysed by catechol 2,3-dioxygenase: TSC_c07220.
2-Methylpropanoyl-CoA <=> 2-Methylprop-2-enoyl-CoA. 2-Methylpropanoyl-CoA + Acceptor <=> 2-Methylprop-2-enoyl-CoA + Reduced acceptor (R02661, EC 1.3.8.7). Catalysed by acyl-CoA dehydrogenase: TSC_c08970, TSC_c13020.
(S)-3-Hydroxyisobutyrate <=> (S)-Methylmalonate semialdehyde. (S)-3-Hydroxyisobutyrate + NAD+ <=> (S)-Methylmalonate semialdehyde + NADH + H+ (R05066, EC 1.1.1.31). Catalysed by 3-hydroxyisobutyrate dehydrogenase: TSC_c02310.
(S)-Methylmalonate semialdehyde <=> Methylmalonate. (S)-Methylmalonate semialdehyde + NAD+ + H2O <=> Methylmalonate + NADH + H+ (R03869, EC 1.2.1.3). Catalysed by aldehyde dehydrogenase (NAD+): TSC_c16730.
(S)-Methylmalonate semialdehyde <=> L-3-Aminoisobutanoate. L-3-Aminoisobutanoate + 2-Oxoglutarate <=> (S)-Methylmalonate semialdehyde + L-Glutamate (R04188, EC 2.6.1.22). Catalysed by 4-aminobutyrate aminotransferase / (S)-3-amino-2-methylpropionate transaminase / 5-aminovalerate transaminase: gabT2, gabT3.
2-Methylpropanoyl-CoA <=> [Dihydrolipoyllysine-residue (2-methylpropanoyl)transferase] S-(2-methylpropanoyl)dihydrolipoyllysine. 2-Methylpropanoyl-CoA + Enzyme N6-(dihydrolipoyl)lysine <=> CoA + [Dihydrolipoyllysine-residue (2-methylpropanoyl)transferase] S-(2-methylpropanoyl)dihydrolipoyllysine (R02662, EC 2.3.1.168). Catalysed by 2-oxoisovalerate dehydrogenase E2 component (dihydrolipoyl transacylase): TSC_c02360.
4-Hydroxyphenylacetate <=> 3,4-Dihydroxyphenylacetate. 4-Hydroxyphenylacetate + Oxygen + NADH + H+ <=> 3,4-Dihydroxyphenylacetate + NAD+ + H2O (R02698, EC 1.14.14.9). Catalysed by 4-hydroxyphenylacetate 3-monooxygenase: hpaB (TSC_c10450).
Ferulate <=> Feruloyl-CoA. Ferulate + CoA + ATP <=> Feruloyl-CoA + Products of ATP breakdown (R05744, EC 6.2.1.34). Catalysed by trans-feruloyl-CoA synthase: TSC_c09100.
Itaconate <=> Itaconyl-CoA. ATP + Itaconate + CoA <=> ADP + Orthophosphate + Itaconyl-CoA (R02404, EC 6.2.1.5). Catalysed by succinyl-CoA synthetase alpha subunit: sucD; succinyl-CoA synthetase beta subunit: TSC_c08060.
Glycerone phosphate <=> Methylglyoxal. Glycerone phosphate <=> Methylglyoxal + Orthophosphate (R01016, EC 4.2.3.3). Catalysed by methylglyoxal synthase: mgsA (TSC_c02130).
GTP <=> Guanosine 3'-diphosphate 5'-triphosphate. ATP + GTP <=> AMP + Guanosine 3'-diphosphate 5'-triphosphate (R00429, EC 2.7.6.5). Catalysed by GTP diphosphokinase / guanosine-3',5'-bis(diphosphate) 3'-diphosphatase: relA (TSC_c02480).
Guanosine 3'-diphosphate 5'-triphosphate <=> Guanosine 3',5'-bis(diphosphate). Guanosine 3'-diphosphate 5'-triphosphate + H2O <=> Guanosine 3',5'-bis(diphosphate) + Orthophosphate (R03409, EC 3.6.1.11, 3.6.1.40). Catalysed by exopolyphosphatase / guanosine-5'-triphosphate,3'-diphosphate pyrophosphatase: TSC_c06790.
Guanosine 3',5'-bis(diphosphate) <=> GDP. Guanosine 3',5'-bis(diphosphate) + H2O <=> GDP + Diphosphate (R00336, EC 3.1.7.2). Catalysed by GTP diphosphokinase / guanosine-3',5'-bis(diphosphate) 3'-diphosphatase: relA.
GDP <=> GTP. GTP + Pyruvate <=> GDP + Phosphoenolpyruvate (R00430, EC 2.7.1.40). Catalysed by pyruvate kinase: pyk.
Guanine <=> GMP. GMP + Diphosphate <=> Guanine + 5-Phospho-alpha-D-ribose 1-diphosphate (R01229, EC 2.4.2.8). Catalysed by hypoxanthine phosphoribosyltransferase: hpt (TSC_c22600).
Xanthine <=> Xanthosine 5'-phosphate. Xanthosine 5'-phosphate + Diphosphate <=> Xanthine + 5-Phospho-alpha-D-ribose 1-diphosphate (R02142, EC 2.4.2.8). Catalysed by hypoxanthine phosphoribosyltransferase: hpt.
Xanthosine 5'-phosphate <=> Xanthosine. Xanthosine 5'-phosphate + H2O <=> Xanthosine + Orthophosphate (R02719, EC 3.1.3.5). Catalysed by 5'/3'-nucleotidase: surE1, surE3; 5'-nucleotidase / UDP-sugar diphosphatase: surE2.
Xanthosine <=> Xanthine. Xanthosine + Orthophosphate <=> Xanthine + alpha-D-Ribose 1-phosphate (R02297, EC 2.4.2.1). Catalysed by purine-nucleoside phosphorylase: TSC_c07790; purine-nucleoside phosphorylase: deoD.
dGTP <=> dGMP. dGTP + H2O <=> dGMP + Diphosphate (R01855, EC 3.6.1.-). Catalysed by XTP/dITP diphosphohydrolase: rdgB (TSC_c23340).
dGTP <=> Deoxyguanosine. dGTP + H2O <=> Deoxyguanosine + Triphosphate (R01856, EC 3.1.5.1). Catalysed by dGTPase: TSC_c05820.
Deoxyguanosine <=> dGMP. dGMP + H2O <=> Deoxyguanosine + Orthophosphate (R01968, EC 3.1.3.5). Catalysed by 5'/3'-nucleotidase: surE1, surE3; 5'-nucleotidase / UDP-sugar diphosphatase: surE2.
Deoxyguanosine <=> Guanine. Deoxyguanosine + Orthophosphate <=> Guanine + 2-Deoxy-D-ribose 1-phosphate (R01969, EC 2.4.2.1). Catalysed by purine-nucleoside phosphorylase: TSC_c07790; purine-nucleoside phosphorylase: deoD.
Tetrahydrofolate <=> 10-Formyltetrahydrofolate. 10-Formyltetrahydrofolate + H2O <=> Formate + Tetrahydrofolate (R00944, EC 3.5.1.10). Catalysed by formyltetrahydrofolate deformylase: purU (TSC_c05170).
Folinic acid <=> 5,10-Methenyltetrahydrofolate. ATP + Folinic acid + H+ <=> ADP + Orthophosphate + 5,10-Methenyltetrahydrofolate (R02301, EC 6.3.3.2). Catalysed by 5-formyltetrahydrofolate cyclo-ligase: TSC_c00760, TSC_c21450.
Tetrahydrofolate <=> 10-Formyltetrahydrofolate. L-Methionyl-tRNA + 10-Formyltetrahydrofolate <=> Tetrahydrofolate + N-Formylmethionyl-tRNA (R03940, EC 2.1.2.9). Catalysed by methionyl-tRNA formyltransferase: fmt (TSC_c24320).
Tetrahydrofolate <=> 5,10-Methenyltetrahydrofolate. 5'-Phosphoribosylglycinamide + 5,10-Methenyltetrahydrofolate + H2O <=> 5'-Phosphoribosyl-N-formylglycinamide + Tetrahydrofolate (R04326, EC 2.1.2.2). Catalysed by phosphoribosylglycinamide formyltransferase 1: purN.
L-Methionine <=> Methanethiol. O-Acetyl-L-homoserine + Methanethiol <=> L-Methionine + Acetate (R00651, EC 2.5.1.49). Catalysed by O-acetylhomoserine (thiol)-lyase: metB1 (TSC_c13140), metB2 (TSC_c13440).
Hydrogen sulfide <=> Thiosulfate. Thiosulfate + Menaquinol <=> Sulfite + Hydrogen sulfide + Menaquinone (R10149, EC 1.8.5.5). Catalysed by thiosulfate reductase / polysulfide reductase chain A: TSC_c06950.
Thiosulfate <=> Sulfite. Thiosulfate + Cyanide ion <=> Sulfite + Thiocyanate (R01931, EC 2.8.1.1). Catalysed by thiosulfate/3-mercaptopyruvate sulfurtransferase: TSC_c13820, TSC_c23110.
Adenosine <=> Adenine. Adenosine + Orthophosphate <=> Adenine + alpha-D-Ribose 1-phosphate (R01561, EC 2.4.2.1). Catalysed by purine-nucleoside phosphorylase: TSC_c07790; purine-nucleoside phosphorylase: deoD; purine-nucleoside/S-methyl-5'-thioadenosine phosphorylase / adenosine deaminase: TSC_c01580.
P1,P4-Bis(5'-adenosyl)tetraphosphate <=> ATP. P1,P4-Bis(5'-adenosyl)tetraphosphate + H2O <=> ATP + AMP (R00184, EC 3.6.1.61). Catalysed by diadenosine hexaphosphate hydrolase (ATP-forming): TSC_c24030.
dATP <=> dADP. dATP + Pyruvate <=> dADP + Phosphoenolpyruvate (R01138, EC 2.7.1.40). Catalysed by pyruvate kinase: pyk.
dADP <=> dAMP. ATP + dAMP <=> ADP + dADP (R01547, EC 2.7.4.3). Catalysed by adenylate kinase: adk.
dAMP <=> Deoxyadenosine. dAMP + H2O <=> Deoxyadenosine + Orthophosphate (R02088, EC 3.1.3.5). Catalysed by 5'/3'-nucleotidase: surE1, surE3; 5'-nucleotidase / UDP-sugar diphosphatase: surE2.
Deoxyadenosine <=> Adenine. Deoxyadenosine + Orthophosphate <=> Adenine + 2-Deoxy-D-ribose 1-phosphate (R02557, EC 2.4.2.1). Catalysed by purine-nucleoside phosphorylase: TSC_c07790; purine-nucleoside phosphorylase: deoD.
dAMP <=> Deoxyadenosine. ATP + Deoxyadenosine <=> ADP + dAMP (R02089, EC 2.7.1.76). Catalysed by deoxyadenosine/deoxycytidine kinase: TSC_c18690.
Sulfite <=> Sulfate. Sulfite + Oxygen + H2O <=> Sulfate + Hydrogen peroxide (R00533, EC 1.8.3.1). Catalysed by sulfite oxidase: TSC_c05140.
Hydrogen sulfide <=> Sulfur. Hydrogen sulfide + NAD+ <=> Sulfur + NADH + H+ (R10419, EC 1.8.1.18). Catalysed by CoA-dependent NAD(P)H sulfur oxidoreductase: cdr (TSC_c03950).
Hydrogen sulfide <=> Sulfur. Hydrogen sulfide + NADP+ <=> Sulfur + NADPH + H+ (R10438, EC 1.8.1.18). Catalysed by CoA-dependent NAD(P)H sulfur oxidoreductase: cdr.
Cob(I)yrinate a,c diamide <=> Adenosyl cobyrinate a,c diamide. Cob(I)yrinate a,c diamide + ATP <=> Adenosyl cobyrinate a,c diamide + Triphosphate (R05220, EC 2.5.1.17). Catalysed by cob(I)alamin adenosyltransferase: TSC_c24750; cob(I)alamin adenosyltransferase: cobO.
Hypoxanthine <=> Deoxyinosine. Deoxyinosine + Orthophosphate <=> Hypoxanthine + 2-Deoxy-D-ribose 1-phosphate (R02748, EC 2.4.2.1). Catalysed by purine-nucleoside phosphorylase: TSC_c07790; purine-nucleoside phosphorylase: deoD.
IMP <=> Hypoxanthine. IMP + Diphosphate <=> Hypoxanthine + 5-Phospho-alpha-D-ribose 1-diphosphate (R01132, EC 2.4.2.8). Catalysed by hypoxanthine phosphoribosyltransferase: hpt.
Dimethylallyl diphosphate <=> tRNA containing 6-isopentenyladenosine. Dimethylallyl diphosphate + tRNA adenine <=> Diphosphate + tRNA containing 6-isopentenyladenosine (R01122, EC 2.5.1.75). Catalysed by tRNA dimethylallyltransferase: miaA (TSC_c14360).
3-Methyl-2-oxobutanoic acid <=> [Dihydrolipoyllysine-residue (2-methylpropanoyl)transferase] S-(2-methylpropanoyl)dihydrolipoyllysine. 3-Methyl-2-oxobutanoic acid + Enzyme N6-(lipoyl)lysine <=> [Dihydrolipoyllysine-residue (2-methylpropanoyl)transferase] S-(2-methylpropanoyl)dihydrolipoyllysine + CO2 (R01701, EC 1.2.4.4). Catalysed by 2-oxoisovalerate dehydrogenase E1 component subunit alpha: acoA; 2-oxoisovalerate dehydrogenase E1 component subunit beta: acoB.
2-Oxobutanoate <=> 2-(alpha-Hydroxypropyl)thiamine diphosphate. 2-Oxobutanoate + Thiamin diphosphate <=> 2-(alpha-Hydroxypropyl)thiamine diphosphate + CO2 (R10996, EC 1.2.4.4). Catalysed by 2-oxoisovalerate dehydrogenase E1 component subunit alpha: acoA; 2-oxoisovalerate dehydrogenase E1 component subunit beta: acoB.
2-(alpha-Hydroxypropyl)thiamine diphosphate <=> Enzyme N6-(S-propyldihydrolipoyl)lysine. 2-(alpha-Hydroxypropyl)thiamine diphosphate + Enzyme N6-(lipoyl)lysine <=> Enzyme N6-(S-propyldihydrolipoyl)lysine + Thiamin diphosphate (R10997, EC 1.2.4.4). Catalysed by 2-oxoisovalerate dehydrogenase E1 component subunit alpha: acoA; 2-oxoisovalerate dehydrogenase E1 component subunit beta: acoB.
(S)-3-Methyl-2-oxopentanoic acid <=> [Dihydrolipoyllysine-residue (2-methylpropanoyl)transferase] S-(2-methylbutanoyl)dihydrolipoyllysine. (S)-3-Methyl-2-oxopentanoic acid + Enzyme N6-(lipoyl)lysine <=> [Dihydrolipoyllysine-residue (2-methylpropanoyl)transferase] S-(2-methylbutanoyl)dihydrolipoyllysine + CO2 (R04225, EC 1.2.4.4). Catalysed by 2-oxoisovalerate dehydrogenase E1 component subunit alpha: acoA; 2-oxoisovalerate dehydrogenase E1 component subunit beta: acoB.
(S)-2-Methylbutanoyl-CoA <=> [Dihydrolipoyllysine-residue (2-methylpropanoyl)transferase] S-(2-methylbutanoyl)dihydrolipoyllysine. (S)-2-Methylbutanoyl-CoA + Enzyme N6-(dihydrolipoyl)lysine <=> CoA + [Dihydrolipoyllysine-residue (2-methylpropanoyl)transferase] S-(2-methylbutanoyl)dihydrolipoyllysine (R03174, EC 2.3.1.168). Catalysed by 2-oxoisovalerate dehydrogenase E2 component (dihydrolipoyl transacylase): TSC_c02360.
D-Fructose <=> D-Fructose 6-phosphate. ATP + D-Fructose <=> ADP + D-Fructose 6-phosphate (R00760, EC 2.7.1.4). Catalysed by fructokinase: TSC_c00510, TSC_p800030.
D-Fructose 1-phosphate <=> Glycerone phosphate. D-Fructose 1-phosphate <=> Glycerone phosphate + D-Glyceraldehyde (R02568, EC 4.1.2.13). Catalysed by fructose 1,6-bisphosphate aldolase/phosphatase: TSC_c11920; fructose-bisphosphate aldolase, class II: fba.
beta-D-Glucose <=> beta-D-Glucose 6-phosphate. ATP + beta-D-Glucose <=> ADP + beta-D-Glucose 6-phosphate (R01600, EC 2.7.1.2). Catalysed by glucokinase: TSC_c23930.
alpha-D-Glucose <=> Dextrin. Dextrin + H2O <=> D-Glucose + Dextrin (R01791, EC 3.2.1.3). Catalysed by glucoamylase: cga (TSC_c11240).
CTP <=> CMP. CTP + H2O <=> CMP + Diphosphate (R00515, EC 3.6.1.-). Catalysed by nucleoside triphosphate pyrophosphatase: maf (TSC_c15230).
CMP <=> Cytidine. CMP + H2O <=> Cytidine + Orthophosphate (R00511, EC 3.1.3.5). Catalysed by 5'/3'-nucleotidase: surE1, surE3; 5'-nucleotidase / UDP-sugar diphosphatase: surE2.
Cytidine <=> Uridine. Cytidine + H2O <=> Uridine + Ammonia (R01878, EC 3.5.4.5). Catalysed by cytidine deaminase: cdd (TSC_c08890).
CMP <=> Cytidine. ATP + Cytidine <=> ADP + CMP (R00513, EC 2.7.1.48). Catalysed by uridine kinase: udk (TSC_c14300).
CMP <=> Cytidine. UTP + Cytidine <=> UDP + CMP (R00516). Catalysed by uridine kinase: udk.
CMP <=> Cytidine. GTP + Cytidine <=> GDP + CMP (R00517, EC 2.7.1.48). Catalysed by uridine kinase: udk.
CMP <=> Cytidine. dATP + Cytidine <=> dADP + CMP (R01548). Catalysed by uridine kinase: udk.
CMP <=> Cytidine. dGTP + Cytidine <=> dGDP + CMP (R02091). Catalysed by uridine kinase: udk.
CMP <=> Cytidine. dCTP + Cytidine <=> dCDP + CMP (R02371). Catalysed by uridine kinase: udk.
CMP <=> Cytidine. dUTP + Cytidine <=> dUDP + CMP (R02372). Catalysed by uridine kinase: udk.
CDP <=> CMP. ATP + CMP <=> ADP + CDP (R00512, EC 2.7.4.25). Catalysed by CMP/dCMP kinase: cmk (TSC_c20180).
dCTP <=> dUTP. dCTP + H2O <=> dUTP + Ammonia (R02325, EC 3.5.4.13). Catalysed by dCTP deaminase: dcd (TSC_c06460).
dUDP <=> dUMP. ATP + dUMP <=> ADP + dUDP (R02098, EC 2.7.4.9). Catalysed by dTMP kinase: tmk2.
L-Serine <=> Dehydroalanine. L-Serine <=> Dehydroalanine + H2O (R00590, EC 4.3.1.17). Catalysed by L-serine dehydratase: sdaB, sdaA.
L-Serine <=> 5,10-Methylenetetrahydromethanopterin. L-Serine + 5,6,7,8-Tetrahydromethanopterin <=> 5,10-Methylenetetrahydromethanopterin + Glycine + H2O (R09099, EC 2.1.2.1). Catalysed by glycine hydroxymethyltransferase: glyA.
Chitobiose <=> N-Acetyl-D-glucosamine. Chitobiose + H2O <=> 2 N-Acetyl-D-glucosamine (R00022, EC 3.2.1.52). Catalysed by beta-N-acetylhexosaminidase: TSC_c10830.
Uroporphyrinogen I <=> Coproporphyrinogen I. Uroporphyrinogen I <=> Coproporphyrinogen I + 4 CO2 (R04972, EC 4.1.1.37). Catalysed by uroporphyrinogen decarboxylase: hemE.
Protoporphyrin <=> Magnesium protoporphyrin. ATP + Protoporphyrin + Magnesium cation + H2O <=> ADP + Orthophosphate + Magnesium protoporphyrin + 2 H+ (R03877, EC 6.6.1.1). Catalysed by magnesium chelatase subunit I: TSC_c09970.
Heme <=> Heme O. Heme + H2O + trans,trans-Farnesyl diphosphate <=> Heme O + Diphosphate (R07411, EC 2.5.1.141). Catalysed by heme o synthase: TSC_c00910.
Hydroxyproline <=> L-1-Pyrroline-3-hydroxy-5-carboxylate. Hydroxyproline + NAD+ <=> L-1-Pyrroline-3-hydroxy-5-carboxylate + NADH + H+ (R03291, EC 1.5.1.2). Catalysed by pyrroline-5-carboxylate reductase: proC.
Hydroxyproline <=> L-1-Pyrroline-3-hydroxy-5-carboxylate. Hydroxyproline + NADP+ <=> L-1-Pyrroline-3-hydroxy-5-carboxylate + NADPH + H+ (R03293, EC 1.5.1.2). Catalysed by pyrroline-5-carboxylate reductase: proC.
alpha-D-Ribose 1-phosphate <=> D-Ribose 5-phosphate (R01057, EC 5.4.2.2, 5.4.2.7). Catalysed by phosphoglucomutase: pgm; phosphopentomutase: deoB (TSC_c24360).
UMP <=> UTP. UTP + H2O <=> UMP + Diphosphate (R00662, EC 3.6.1.-). Catalysed by nucleoside triphosphate pyrophosphatase: maf.
UMP <=> Uridine. UMP + H2O <=> Uridine + Orthophosphate (R00963, EC 3.1.3.5). Catalysed by 5'/3'-nucleotidase: surE1, surE3; 5'-nucleotidase / UDP-sugar diphosphatase: surE2.
UMP <=> Uracil. UMP + Diphosphate <=> Uracil + 5-Phospho-alpha-D-ribose 1-diphosphate (R00966, EC 2.4.2.9). Catalysed by uracil phosphoribosyltransferase: upp (TSC_c05300); pyrimidine operon attenuation protein / uracil phosphoribosyltransferase: pyrR (TSC_c18300).
UMP <=> Uridine. UTP + Uridine <=> UDP + UMP (R00967). Catalysed by uridine kinase: udk.
UMP <=> Uridine. GTP + Uridine <=> GDP + UMP (R00968, EC 2.7.1.48). Catalysed by uridine kinase: udk.
UMP <=> Uridine. ITP + Uridine <=> IDP + UMP (R00970). Catalysed by uridine kinase: udk.
UMP <=> Uridine. dGTP + Uridine <=> dGDP + UMP (R01880). Catalysed by uridine kinase: udk.
UMP <=> Uridine. dTTP + Uridine <=> dTDP + UMP (R02097). Catalysed by uridine kinase: udk.
UMP <=> Uridine. dCTP + Uridine <=> dCDP + UMP (R02327). Catalysed by uridine kinase: udk.
UMP <=> Uridine. dUTP + Uridine <=> dUDP + UMP (R02332). Catalysed by uridine kinase: udk.
Riboflavin <=> FMN. FMN + H2O <=> Riboflavin + Orthophosphate (R00548, EC 3.1.3.2). Catalysed by tartrate-resistant acid phosphatase type 5: TSC_c21500.
Thiamin diphosphate <=> Thiamin triphosphate. Thiamin diphosphate + ADP <=> Thiamin triphosphate + AMP (R11319, EC 2.7.4.3). Catalysed by adenylate kinase: adk.
Inositol 1-phosphate <=> myo-Inositol. Inositol 1-phosphate + H2O <=> myo-Inositol + Orthophosphate (R01185, EC 3.1.3.25). Catalysed by myo-inositol-1(or 4)-monophosphatase: TSC_c21550.
4-Hydroxybenzoate <=> 3,4-Dihydroxybenzoate. 4-Hydroxybenzoate + Oxygen + NADPH + H+ <=> 3,4-Dihydroxybenzoate + NADP+ + H2O (R01298, EC 1.14.13.2). Catalysed by p-hydroxybenzoate 3-monooxygenase: TSC_c11450.
2-Polyprenyl-6-methoxy-1,4-benzoquinone <=> 2-Polyprenyl-3-methyl-6-methoxy-1,4-benzoquinone. 2-Polyprenyl-6-methoxy-1,4-benzoquinone + S-Adenosyl-L-methionine <=> 2-Polyprenyl-3-methyl-6-methoxy-1,4-benzoquinone + S-Adenosyl-L-homocysteine (R08774). Catalysed by demethylmenaquinone methyltransferase / 2-methoxy-6-polyprenyl-1,4-benzoquinol methylase: ubiE.
meso-2,6-Diaminoheptanedioate <=> UDP-N-acetylmuramoyl-L-alanyl-gamma-D-glutamyl-meso-2,6-diaminopimelate. ATP + UDP-N-acetylmuramoyl-L-alanyl-D-glutamate + meso-2,6-Diaminoheptanedioate <=> ADP + Orthophosphate + UDP-N-acetylmuramoyl-L-alanyl-gamma-D-glutamyl-meso-2,6-diaminopimelate (R02788, EC 6.3.2.13). Catalysed by UDP-N-acetylmuramoyl-L-alanyl-D-glutamate--2,6-diaminopimelate ligase: TSC_c18700.
UDP-N-acetylmuramoyl-L-alanyl-gamma-D-glutamyl-meso-2,6-diaminopimelate <=> UDP-N-acetylmuramoyl-L-alanyl-D-glutamyl-6-carboxy-L-lysyl-D-alanyl-D-alanine. ATP + UDP-N-acetylmuramoyl-L-alanyl-gamma-D-glutamyl-meso-2,6-diaminopimelate + D-Alanyl-D-alanine <=> ADP + Orthophosphate + UDP-N-acetylmuramoyl-L-alanyl-D-glutamyl-6-carboxy-L-lysyl-D-alanyl-D-alanine (R04617, EC 6.3.2.10). Catalysed by UDP-N-acetylmuramoyl-tripeptide--D-alanyl-D-alanine ligase: TSC_c14460.
UDP-N-acetylmuramoyl-L-alanyl-D-glutamyl-6-carboxy-L-lysyl-D-alanyl-D-alanine <=> Undecaprenyl-diphospho-N-acetylmuramoyl-L-alanyl-D-glutamyl-meso-2,6-diaminopimeloyl-D-alanyl-D-alanine. UDP-N-acetylmuramoyl-L-alanyl-D-glutamyl-6-carboxy-L-lysyl-D-alanyl-D-alanine + di-trans,poly-cis-Undecaprenyl phosphate <=> UMP + Undecaprenyl-diphospho-N-acetylmuramoyl-L-alanyl-D-glutamyl-meso-2,6-diaminopimeloyl-D-alanyl-D-alanine (R05630, EC 2.7.8.13). Catalysed by phospho-N-acetylmuramoyl-pentapeptide-transferase: mraY (TSC_c14480).
Undecaprenyl-diphospho-N-acetylmuramoyl-L-alanyl-D-glutamyl-meso-2,6-diaminopimeloyl-D-alanyl-D-alanine <=> Undecaprenyl-diphospho-N-acetylmuramoyl-(N-acetylglucosamine)-L-alanyl-D-glutamyl-meso-2,6-diaminopimeloyl-D-alanyl-D-alanine. Undecaprenyl-diphospho-N-acetylmuramoyl-L-alanyl-D-glutamyl-meso-2,6-diaminopimeloyl-D-alanyl-D-alanine + UDP-N-acetyl-alpha-D-glucosamine <=> Undecaprenyl-diphospho-N-acetylmuramoyl-(N-acetylglucosamine)-L-alanyl-D-glutamyl-meso-2,6-diaminopimeloyl-D-alanyl-D-alanine + UDP (R05032, EC 2.4.1.227). Catalysed by UDP-N-acetylglucosamine--N-acetylmuramyl-(pentapeptide) pyrophosphoryl-undecaprenol N-acetylglucosamine transferase: murG (TSC_c14510).
Sucrose <=> D-Glucose + D-Fructose. Sucrose + H2O <=> D-Fructose + D-Glucose (R00801, EC 3.2.1.20). Catalysed by alpha-glucosidase: TSC_c19240, TSC_c19500, TSC_c23400.
D-Glucuronolactone <=> D-Glucarate. D-Glucuronolactone + NAD+ + 2 H2O <=> D-Glucarate + NADH + H+ (R02957, EC 1.2.1.3). Catalysed by aldehyde dehydrogenase (NAD+): TSC_c16730.
2,5-Dioxopentanoate <=> 2-Oxoglutarate. 2,5-Dioxopentanoate + NAD+ + H2O <=> 2-Oxoglutarate + NADH + H+ (R11768, EC 1.2.1.-). Catalysed by alpha-ketoglutaric semialdehyde dehydrogenase: TSC_c13390.
L-Gulonate <=> D-Fructuronate. L-Gulonate + NAD+ <=> D-Fructuronate + NADH + H+ (R10848, EC 1.1.1.380). Catalysed by L-gulonate 5-dehydrogenase: TSC_c17790.
Indole-3-acetaldehyde <=> Indole-3-acetate. Indole-3-acetaldehyde + NAD+ + H2O <=> Indole-3-acetate + NADH + H+ (R02678, EC 1.2.1.3). Catalysed by aldehyde dehydrogenase (NAD+): TSC_c16730.
Phenylacetyl-CoA <=> Phenylacetic acid. Phenylacetyl-CoA + H2O <=> Phenylacetic acid + CoA (R09840, EC 3.1.2.-). Catalysed by acyl-CoA thioesterase: paaD (TSC_c10520).

This pathway is Metabolic pathways - Thermus scotoductus.
KEGG pathway tsc01100
